Pathway: Sulfur cycle - Thauera sp. JM12B12
KEGG pathway thaj01320
Organism: Thauera sp. JM12B12 (Prokaryotes > Bacteria > Betaproteobacteria > Thauera)
Derived from the reference map by orthology, which does not show that the pathway is active here.
Only part of this genome's gene assignments is listed here.
Class: Pathway map

Sulfur is one of the six most common chemical elements CHNOPS that constitute living organisms. This map shows a biogeochemical cycle of sulfur compounds and how different microorganisms are responsible for chemical transformations under different environments including atmospheric, hydrospheric and lithospheric environments. Details of chemical reactions and responsible enzymes are shown in map00920 for Sulfur metabolism. Here chemical transformations are represented by KEGG modules, including sulfur reduction from elemental sulfur to hydrogen sulfide by sulfur-reducing bacteria and archaea, sulfide oxidation from hydrogen sulfide to elemental sulfur by sulfur-oxidizing phototrophs, sulfur oxidataion from thiosulfate to sulfate by sulfur-oxidizing chemotrophs, dissimilatory sulfate reduction by sulfate-reducing bacteria and archaea, and assimilatory sulfate reduction by both prokaryotes and eukaryotes excluding animals.

## Reactions
Sulfate => Adenylyl sulfate. ATP + Sulfate <=> Diphosphate + Adenylyl sulfate (R00529, EC 2.7.7.4). Catalysed by sulfate adenylyltransferase subunit 1: cysN (AAG895_03285); sulfate adenylyltransferase subunit 2: cysD (AAG895_03290), cysD (AAG895_10210).
Hydrogen sulfide => L-Cysteine. O-Acetyl-L-serine + Hydrogen sulfide <=> L-Cysteine + Acetate (R00897, EC 2.5.1.47). Catalysed by cysteine synthase: cysK (AAG895_01660).

## Modules complete in this genome
Cysteine biosynthesis, serine => cysteine (M00021)
